A KEGG organism pathway
Organism: Brucella abortus BDW (Prokaryotes > Bacteria > Alphaproteobacteria > Brucella)
The steps and any description are KEGG's general ones. This genome's genes are matched to them by orthology.

[Reaction sequence 1]
1) L-Glutamate => 4-Aminobutanoate. L-Glutamate <=> 4-Aminobutanoate + CO2 (R00261, EC 4.1.1.15). Catalysed by glutamate decarboxylase: DK48_2979.
2) 4-Aminobutanoate <=> Succinate semialdehyde. 4-Aminobutanoate + Pyruvate <=> Succinate semialdehyde + L-Alanine (R10178, EC 2.6.1.96). Catalysed by 4-aminobutyrate---pyruvate transaminase: DK48_1921.
3) Succinate semialdehyde => Succinate. Succinate semialdehyde + NAD+ + H2O <=> Succinate + NADH + H+ (R00713, EC 1.2.1.16). Catalysed by succinate-semialdehyde dehydrogenase / glutarate-semialdehyde dehydrogenase: DK48_2820, DK48_3018, DK48_508. Alternatively: Succinate semialdehyde + NADP+ + H2O <=> Succinate + NADPH + H+ (R00714, EC 1.2.1.16, 1.2.1.79). Catalysed by succinate-semialdehyde dehydrogenase / glutarate-semialdehyde dehydrogenase: DK48_2820, DK48_3018, DK48_508.

[Reaction sequence 2 (genes listed for only part of it)]
1) Acetyl-CoA <=> Acetoacetyl-CoA. 2 Acetyl-CoA <=> CoA + Acetoacetyl-CoA (R00238, EC 2.3.1.9). Catalysed by acetyl-CoA C-acetyltransferase: DK48_2261, DK48_3048, phbA (DK48_393).
2) Acetoacetyl-CoA + Acetyl-CoA => (S)-3-Hydroxy-3-methylglutaryl-CoA. Reaction R01978. No gene is listed for this step.
3) (S)-3-Hydroxy-3-methylglutaryl-CoA => Acetoacetate + Acetyl-CoA. (S)-3-Hydroxy-3-methylglutaryl-CoA <=> Acetyl-CoA + Acetoacetate (R01360, EC 4.1.3.4). Catalysed by hydroxymethylglutaryl-CoA lyase: DK48_2089.
4) Acetoacetate <=> (R)-3-Hydroxybutanoate. (R)-3-Hydroxybutanoate + NAD+ <=> Acetoacetate + NADH + H+ (R01361, EC 1.1.1.30). Catalysed by 3-hydroxybutyrate dehydrogenase: DK48_387.
5) From the product of step 3: Acetoacetate => Acetone. Reaction R01366. No gene is listed for this step.

[Further reactions]
- Acetoacetate => Acetoacetyl-CoA. ATP + Acetoacetate + CoA <=> AMP + Diphosphate + Acetoacetyl-CoA (R01357, EC 6.2.1.16). Catalysed by acetoacetyl-CoA synthetase: DK48_2085.
- Succinate <=> Fumarate. Quinone + Succinate <=> Hydroquinone + Fumarate (R02164, EC 1.3.5.1). Catalysed by succinate dehydrogenase flavoprotein subunit: sdhA (DK48_274); succinate dehydrogenase iron-sulfur subunit: DK48_275; succinate dehydrogenase cytochrome b subunit: sdhC (DK48_272); succinate dehydrogenase membrane anchor subunit: sdhD (DK48_273).
- Pyruvate => (S)-2-Acetolactate. (S)-2-Acetolactate + CO2 <=> 2 Pyruvate (R00226, EC 2.2.1.6). Catalysed by acetolactate synthase I/II/III large subunit: DK48_2410, ilvB (DK48_744); acetolactate synthase I/III small subunit: ilvN (DK48_745).
- Butanoyl-CoA => Crotonoyl-CoA. Butanoyl-CoA + FAD <=> FADH2 + Crotonoyl-CoA (R01175, EC 1.3.8.1). Catalysed by butyryl-CoA dehydrogenase: DK48_3047.
- Crotonoyl-CoA <=> (S)-3-Hydroxybutanoyl-CoA. (S)-3-Hydroxybutanoyl-CoA <=> Crotonoyl-CoA + H2O (R03026, EC 4.2.1.150, 4.2.1.17). Catalysed by enoyl-CoA hydratase: DK48_2808, DK48_4; short-chain-enoyl-CoA hydratase: DK48_140; 3-hydroxyacyl-CoA dehydrogenase / enoyl-CoA hydratase / 3-hydroxybutyryl-CoA epimerase: DK48_2260.
- (S)-3-Hydroxybutanoyl-CoA <=> Acetoacetyl-CoA. (S)-3-Hydroxybutanoyl-CoA + NAD+ <=> Acetoacetyl-CoA + NADH + H+ (R01975, EC 1.1.1.35). Catalysed by 3-hydroxyacyl-CoA dehydrogenase / enoyl-CoA hydratase / 3-hydroxybutyryl-CoA epimerase: DK48_2260.
- (S)-3-Hydroxybutanoyl-CoA <=> Acetoacetyl-CoA. (S)-3-Hydroxybutanoyl-CoA + NADP+ <=> Acetoacetyl-CoA + NADPH + H+ (R01976, EC 1.1.1.157). Catalysed by 3-hydroxybutyryl-CoA dehydrogenase: DK48_214, DK48_2479, DK48_2809.
- (S)-3-Hydroxybutanoyl-CoA <=> (R)-3-Hydroxybutanoyl-CoA (R03276, EC 5.1.2.3). Catalysed by 3-hydroxyacyl-CoA dehydrogenase / enoyl-CoA hydratase / 3-hydroxybutyryl-CoA epimerase: DK48_2260.
- Succinyl-CoA <=> Succinate. Succinyl-CoA + Acetate <=> Acetyl-CoA + Succinate (R10343, EC 2.8.3.18). Catalysed by succinyl-CoA:acetate CoA-transferase: DK48_1058.

[Compounds on the reference map, across all species]
Pyruvate; Acetyl-CoA; L-Glutamate; 2-Oxoglutarate; Succinate; Succinyl-CoA; Fumarate; Methanol; Butanoyl-CoA; Acetoacetate; Acetone; Succinate semialdehyde; Butanoic acid; Acetoacetyl-CoA; 4-Aminobutanoate; (S)-3-Hydroxy-3-methylglutaryl-CoA; (R)-Malate; Diacetyl; (R)-Acetoin; Crotonoyl-CoA; 4-Hydroxybutanoic acid; (R)-3-Hydroxybutanoate; (S)-3-Hydroxybutanoyl-CoA; Maleic acid; Butanal; (S)-Acetoin; Propan-2-ol; Vinylacetyl-CoA; Glutaconyl-1-CoA; Butanoylphosphate; 2-Hydroxyglutarate; (R,R)-Butane-2,3-diol; (S,S)-Butane-2,3-diol; 2-Hydroxyglutaryl-CoA; (R)-3-Hydroxybutanoyl-CoA; (R)-3-((R)-3-Hydroxybutanoyloxy)butanoate; (S)-2-Acetolactate; 1-Butanol; Poly-beta-hydroxybutyrate; 3-Butynoate; 3-Butyn-1-al; 3-Butyn-1-ol; 4-Hydroxybutyryl-CoA; Methyl acetate; meso-2,3-Butanediol; Propane; Butane

Name of this pathway: Butanoate metabolism - Brucella abortus BDW
KEGG pathway babb00650
Class: Metabolism > Carbohydrate metabolism

[Modules complete in this genome]
- GABA (gamma-Aminobutyrate) shunt (M00027)

[Related pathways]
- Glycolysis / Gluconeogenesis; Citrate cycle (TCA cycle); Alanine, aspartate and glutamate metabolism; Arginine and proline metabolism; Pyruvate metabolism; Vitamin B6 metabolism
